One subsystem of AGORA2 Escherichia coli P0304777 10, a genome-scale metabolic model of Escherichia coli P0304777 10, version 2.01: 3 reactions and 1 gene.

- H2O + 1D-myo-inositol 1-phosphate(2-) → myo-inositol + phosphate in the cytosol. Myo-Inositol 1-Phosphatase (EC 3.1.3.25), encoded by ECP030477710_RS15550. Rhea 27673; KEGG R01185; MetaNetX MNXR101570.
- H2O + 1D-myo-inositol 3-phosphate(2-) → myo-inositol + phosphate in the cytosol. Myo-Inositol 3-Phosphatase (EC 3.1.3.25), encoded by ECP030477710_RS15550. Rhea 30742; KEGG R01187; MetaNetX MNXR101574.
- H2O + 1D-myo-inositol 4-phosphate(2-) → myo-inositol + phosphate in the cytosol. Myo-Inositol 4-Phosphatase (EC 3.1.3.25), encoded by ECP030477710_RS15550. Rhea 30738; KEGG R01186; MetaNetX MNXR101579.

Subsystem: Inositol phosphate metabolism